S26_minglc_871_04-11-2021 (andreas-wagner-uzh/community-assembly-2022): Pantothenate and CoA biosynthesis
Organism: an organism or community that the file does not name
6 reactions.
The model file names no subsystems; reactions are grouped by the subsystem or pathway that their identifiers have in BiGG, VMH, KEGG or MetaCyc, so a group may be only a fragment of its pathway.

reaction | equation | compartment | EC | gene rule | PMID
R00006: 2-Acetolactate pyruvate-lyase (carboxylating) | 2 Pyruvate -> CO2 + ALCTT | cytosol | - | - | -
R03051: 2,3-Dihydroxy-3-methylbutanoate:NADP+ oxidoreductase (isomerizing) | NADPH + H+ + ALCTT -> NADP + 2,3-Dihydroxy-isovalerate | cytosol | - | - | -
R01209: 2,3-Dihydroxy-3-methylbutanoate hydro-lyase | 2,3-Dihydroxy-isovalerate -> H2O + 3mob | cytosol | - | - | -
R01211: (R)-3,3-Dimethylmalate:NAD+ oxidoreductase (decarboxylating) | NAD + (R)-3,3-Dimethylmalate <-> NADH + CO2 + H+ + 3mob | cytosol | - | - | -
R02471: rxn01789 | NAD + pant-R <-> NADH + H+ + (R)-4-Dehydropantoate | cytosol | - | - | -
R03198: (R)-4-dehydropantoate:NAD+ 4-oxidoreductase | H2O + NAD + (R)-4-Dehydropantoate <-> NADH + H+ + (R)-3,3-Dimethylmalate | cytosol | - | - | -